Pathway: Metabolic pathways - Acetobacter sp. JWB (part 2 of 6)
KEGG pathway acet01100
Organism: Acetobacter sp. JWB (Prokaryotes > Bacteria > Alphaproteobacteria > Acetobacter)
The steps and any description are KEGG's general ones. This genome's genes are matched to them by orthology.

Pimeloyl-ACP biosynthesis, BioC-BioH pathway, malonyl-ACP => pimeloyl-ACP (module M00572, complete in this genome)
(5) Enoylglutaryl-[acp] methyl ester <=> Glutaryl-[acp] methyl ester. Enoylglutaryl-[acp] methyl ester + NADPH + H+ <=> Glutaryl-[acp] methyl ester + NADP+ (R10118, EC 1.3.1.10). Catalysed by enoyl-[acyl-carrier protein] reductase I: DS739_06005.
(6) Glutaryl-[acp] methyl ester <=> 3-Ketopimeloyl-[acp] methyl ester. Glutaryl-[acp] methyl ester + Malonyl-[acyl-carrier protein] <=> 3-Ketopimeloyl-[acp] methyl ester + CO2 + Acyl-carrier protein (R10119, EC 2.3.1.179). Catalysed by 3-oxoacyl-[acyl-carrier-protein] synthase II: DS739_01830, fabF.
(7) 3-Ketopimeloyl-[acp] methyl ester <=> 3-Hydroxypimeloyl-[acp] methyl ester. 3-Ketopimeloyl-[acp] methyl ester + NADPH + H+ <=> 3-Hydroxypimeloyl-[acp] methyl ester + NADP+ (R10120, EC 1.1.1.100). Catalysed by 3-oxoacyl-[acyl-carrier protein] reductase: DS739_01745, fabG.
(8) 3-Hydroxypimeloyl-[acp] methyl ester <=> Enoylpimeloyl-[acp] methyl ester. 3-Hydroxypimeloyl-[acp] methyl ester <=> Enoylpimeloyl-[acp] methyl ester + H2O (R10121, EC 4.2.1.59). Catalysed by 3-hydroxyacyl-[acyl-carrier-protein] dehydratase: fabZ.
(9) Enoylpimeloyl-[acp] methyl ester <=> Pimeloyl-[acyl-carrier protein] methyl ester. Enoylpimeloyl-[acp] methyl ester + NADPH + H+ <=> Pimeloyl-[acyl-carrier protein] methyl ester + NADP+ (R10122, EC 1.3.1.10). Catalysed by enoyl-[acyl-carrier protein] reductase I: DS739_06005.
(10) Pimeloyl-[acyl-carrier protein] methyl ester <=> Pimeloyl-[acyl-carrier protein]. Pimeloyl-[acyl-carrier protein] methyl ester + H2O <=> Pimeloyl-[acyl-carrier protein] + Methanol (R09725, EC 3.1.1.85). Catalysed by pimeloyl-[acyl-carrier protein] methyl ester esterase: DS739_05700.

Deoxyribonucleotide biosynthesis, ADP/GDP/CDP/UDP => dATP/dGTP/dCTP/dUTP (module M00053, complete in this genome)
(1) ADP <=> dADP. dADP + Thioredoxin disulfide + H2O <=> Thioredoxin + ADP (R02017, EC 1.17.4.1). Catalysed by ribonucleoside-diphosphate reductase alpha chain: DS739_01285, DS739_05545; ribonucleoside-diphosphate reductase beta chain: DS739_05550.
(2) dADP <=> dATP. ATP + dADP <=> ADP + dATP (R01137, EC 2.7.4.6). Catalysed by nucleoside-diphosphate kinase: DS739_09985.
(3) New starting compound: GDP <=> dGDP. dGDP + Thioredoxin disulfide + H2O <=> GDP + Thioredoxin (R02019, EC 1.17.4.1). Catalysed by ribonucleoside-diphosphate reductase alpha chain: DS739_01285, DS739_05545; ribonucleoside-diphosphate reductase beta chain: DS739_05550.
(4) dGDP <=> dGTP. ATP + dGDP <=> ADP + dGTP (R01857, EC 2.7.4.6). Catalysed by nucleoside-diphosphate kinase: DS739_09985.
(5) New starting compound: CDP <=> dCDP. dCDP + Thioredoxin disulfide + H2O <=> Thioredoxin + CDP (R02024, EC 1.17.4.1). Catalysed by ribonucleoside-diphosphate reductase alpha chain: DS739_01285, DS739_05545; ribonucleoside-diphosphate reductase beta chain: DS739_05550.
(6) dCDP <=> dCTP. ATP + dCDP <=> ADP + dCTP (R02326, EC 2.7.4.6). Catalysed by nucleoside-diphosphate kinase: DS739_09985.
(7) New starting compound: UDP <=> dUDP. dUDP + Thioredoxin disulfide + H2O <=> Thioredoxin + UDP (R02018, EC 1.17.4.1). Catalysed by ribonucleoside-diphosphate reductase alpha chain: DS739_01285, DS739_05545; ribonucleoside-diphosphate reductase beta chain: DS739_05550.
(8) dUDP <=> dUTP. ATP + dUDP <=> ADP + dUTP (R02331, EC 2.7.4.6). Catalysed by nucleoside-diphosphate kinase: DS739_09985.

PreQ1 biosynthesis, GTP => 7-Aminomethyl-7-deazaguanine (module M00988, complete in this genome)
(1) GTP <=> Formamidopyrimidine nucleoside triphosphate. GTP + H2O <=> Formamidopyrimidine nucleoside triphosphate (R00428, EC 3.5.4.16). Catalysed by GTP cyclohydrolase IA: folE (DS739_07415), folE (DS739_09185).
(2) Formamidopyrimidine nucleoside triphosphate <=> 2,5-Diaminopyrimidine nucleoside triphosphate. Formamidopyrimidine nucleoside triphosphate + H2O <=> 2,5-Diaminopyrimidine nucleoside triphosphate + Formate (R05046, EC 3.5.4.16). Catalysed by GTP cyclohydrolase IA: folE.
(3) 2,5-Diaminopyrimidine nucleoside triphosphate <=> 2,5-Diamino-6-(5'-triphosphoryl-3',4'-trihydroxy-2'-oxopentyl)-amino-4-oxopyrimidine (R05048, EC 3.5.4.16). Catalysed by GTP cyclohydrolase IA: folE.
(4) 2,5-Diamino-6-(5'-triphosphoryl-3',4'-trihydroxy-2'-oxopentyl)-amino-4-oxopyrimidine <=> 7,8-Dihydroneopterin 3'-triphosphate. 7,8-Dihydroneopterin 3'-triphosphate + H2O <=> 2,5-Diamino-6-(5'-triphosphoryl-3',4'-trihydroxy-2'-oxopentyl)-amino-4-oxopyrimidine (R04639, EC 3.5.4.16). Catalysed by GTP cyclohydrolase IA: folE.
(5) 7,8-Dihydroneopterin 3'-triphosphate <=> 6-Carboxy-5,6,7,8-tetrahydropterin. 7,8-Dihydroneopterin 3'-triphosphate + H2O <=> 6-Carboxy-5,6,7,8-tetrahydropterin + Acetaldehyde + Triphosphate (R09959, EC 4.1.2.50). Catalysed by 6-pyruvoyltetrahydropterin/6-carboxytetrahydropterin synthase: DS739_06025.
(6) 6-Carboxy-5,6,7,8-tetrahydropterin <=> 7-Carboxy-7-carbaguanine. 6-Carboxy-5,6,7,8-tetrahydropterin <=> 7-Carboxy-7-carbaguanine + Ammonia (R10002, EC 4.3.99.3). Catalysed by 7-carboxy-7-deazaguanine synthase: queE (DS739_06035).
(7) 7-Carboxy-7-carbaguanine <=> 7-Cyano-7-carbaguanine. 2 ATP + Ammonia + 7-Carboxy-7-carbaguanine <=> 2 AMP + 2 Diphosphate + 7-Cyano-7-carbaguanine (R09978, EC 6.3.4.20). Catalysed by 7-cyano-7-deazaguanine synthase: queC (DS739_06030).
(8) 7-Cyano-7-carbaguanine <=> 7-Aminomethyl-7-carbaguanine. 7-Aminomethyl-7-carbaguanine + 2 NADP+ <=> 7-Cyano-7-carbaguanine + 2 NADPH + 2 H+ (R07605, EC 1.7.1.13). Catalysed by 7-cyano-7-deazaguanine reductase: DS739_00700.

Shikimate pathway, phosphoenolpyruvate + erythrose-4P => chorismate (module M00022, complete in this genome)
(1) Phosphoenolpyruvate + D-Erythrose 4-phosphate <=> 2-Dehydro-3-deoxy-D-arabino-heptonate 7-phosphate. Phosphoenolpyruvate + D-Erythrose 4-phosphate + H2O <=> 2-Dehydro-3-deoxy-D-arabino-heptonate 7-phosphate + Orthophosphate (R01826, EC 2.5.1.54). Catalysed by 3-deoxy-7-phosphoheptulonate synthase: DS739_09745.
(2) 2-Dehydro-3-deoxy-D-arabino-heptonate 7-phosphate <=> 3-Dehydroquinate. 2-Dehydro-3-deoxy-D-arabino-heptonate 7-phosphate <=> 3-Dehydroquinate + Orthophosphate (R03083, EC 4.2.3.4). Catalysed by shikimate kinase / 3-dehydroquinate synthase: DS739_04125.
(3) 3-Dehydroquinate <=> 3-Dehydroshikimate. 3-Dehydroquinate <=> 3-Dehydroshikimate + H2O (R03084, EC 4.2.1.10). Catalysed by 3-dehydroquinate dehydratase II: aroQ (DS739_12255).
(4) 3-Dehydroshikimate <=> Shikimate. Shikimate + NADP+ <=> 3-Dehydroshikimate + NADPH + H+ (R02413, EC 1.1.1.25). Catalysed by shikimate dehydrogenase: DS739_04580.
(5) Shikimate <=> Shikimate 3-phosphate. ATP + Shikimate <=> ADP + Shikimate 3-phosphate (R02412, EC 2.7.1.71). Catalysed by shikimate kinase / 3-dehydroquinate synthase: DS739_04125.
(6) Shikimate 3-phosphate <=> 5-O-(1-Carboxyvinyl)-3-phosphoshikimate. Phosphoenolpyruvate + Shikimate 3-phosphate <=> Orthophosphate + 5-O-(1-Carboxyvinyl)-3-phosphoshikimate (R03460, EC 2.5.1.19). Catalysed by 3-phosphoshikimate 1-carboxyvinyltransferase: aroA (DS739_00370).
(7) 5-O-(1-Carboxyvinyl)-3-phosphoshikimate <=> Chorismate. 5-O-(1-Carboxyvinyl)-3-phosphoshikimate <=> Chorismate + Orthophosphate (R01714, EC 4.2.3.5). Catalysed by chorismate synthase: DS739_06010.

Methylcitrate cycle (module M00982, complete in this genome)
(1) Oxaloacetate + Propanoyl-CoA <=> 2-Methylcitrate. 2-Methylcitrate + CoA <=> Propanoyl-CoA + Oxaloacetate + H2O (R00931, EC 2.3.3.5). Catalysed by 2-methylcitrate synthase: DS739_01950.
(2) 2-Methylcitrate <=> 2-Methyl-trans-aconitate. Reaction R11263. No gene is listed for this step.
(3) 2-Methyl-trans-aconitate <=> (Z)-But-2-ene-1,2,3-tricarboxylate. Reaction R11264. No gene is listed for this step.
  Alternative to steps 2-3: 2-Methylcitrate <=> (Z)-But-2-ene-1,2,3-tricarboxylate. 2-Methylcitrate <=> (Z)-But-2-ene-1,2,3-tricarboxylate + H2O (R04424, EC 4.2.1.79). Catalysed by 2-methylcitrate dehydratase: DS739_01945.
(4) (Z)-But-2-ene-1,2,3-tricarboxylate <=> (2S,3R)-3-Hydroxybutane-1,2,3-tricarboxylate. (2S,3R)-3-Hydroxybutane-1,2,3-tricarboxylate <=> (Z)-But-2-ene-1,2,3-tricarboxylate + H2O (R04425, EC 4.2.1.99). Catalysed by aconitate hydratase A / 2-methylisocitrate dehydratase: acnA.
(5) (2S,3R)-3-Hydroxybutane-1,2,3-tricarboxylate <=> Succinate. (2S,3R)-3-Hydroxybutane-1,2,3-tricarboxylate <=> Pyruvate + Succinate (R00409, EC 4.1.3.30). Catalysed by methylisocitrate lyase: prpB (DS739_01955).
(6) Succinate <=> Fumarate. Reaction R02164 (DS739_00240, DS739_00245, sdhC, sdhD), as in step 8 of module M00009.
(7) Fumarate <=> (S)-Malate. Reaction R01082 (DS739_12135, fumC), as in step 9 of module M00009.
(8) (S)-Malate <=> Oxaloacetate. Reaction R00361 (DS739_06020), as in step 10 of module M00009.

Tryptophan biosynthesis, chorismate => tryptophan (module M00023, complete in this genome)
(1) Chorismate <=> Anthranilate. Chorismate + Ammonia <=> Anthranilate + Pyruvate + H2O (R00985, EC 4.1.3.27). Catalysed by anthranilate synthase component I: trpE (DS739_06350); anthranilate synthase component II: DS739_06345. Alternatively: Chorismate + L-Glutamine <=> Anthranilate + Pyruvate + L-Glutamate (R00986, EC 4.1.3.27). Catalysed by anthranilate synthase component I: trpE; anthranilate synthase component II: DS739_06345.
(2) Anthranilate <=> N-(5-Phospho-D-ribosyl)anthranilate. N-(5-Phospho-D-ribosyl)anthranilate + Diphosphate <=> Anthranilate + 5-Phospho-alpha-D-ribose 1-diphosphate (R01073, EC 2.4.2.18). Catalysed by anthranilate phosphoribosyltransferase: trpD (DS739_06340).
(3) N-(5-Phospho-D-ribosyl)anthranilate <=> 1-(2-Carboxyphenylamino)-1-deoxy-D-ribulose 5-phosphate (R03509, EC 5.3.1.24). Catalysed by phosphoribosylanthranilate isomerase: DS739_10600.
(4) 1-(2-Carboxyphenylamino)-1-deoxy-D-ribulose 5-phosphate <=> Indoleglycerol phosphate. 1-(2-Carboxyphenylamino)-1-deoxy-D-ribulose 5-phosphate <=> Indoleglycerol phosphate + CO2 + H2O (R03508, EC 4.1.1.48). Catalysed by indole-3-glycerol phosphate synthase: DS739_06335.
(5) Indoleglycerol phosphate <=> L-Tryptophan. L-Serine + Indoleglycerol phosphate <=> L-Tryptophan + D-Glyceraldehyde 3-phosphate + H2O (R02722, EC 4.2.1.20). Catalysed by tryptophan synthase alpha chain: DS739_01655; tryptophan synthase beta chain: trpB (DS739_01650).

Ornithine biosynthesis, glutamate => ornithine (module M00028, complete in this genome)
(1) L-Glutamate <=> N-Acetyl-L-glutamate. Acetyl-CoA + L-Glutamate <=> CoA + N-Acetyl-L-glutamate (R00259, EC 2.3.1.1). Catalysed by glutamate N-acetyltransferase / amino-acid N-acetyltransferase: DS739_12770.
(2) N-Acetyl-L-glutamate <=> N-Acetyl-L-glutamate 5-phosphate. ATP + N-Acetyl-L-glutamate <=> ADP + N-Acetyl-L-glutamate 5-phosphate (R02649, EC 2.7.2.8). Catalysed by acetylglutamate kinase: argB (DS739_03555).
(3) N-Acetyl-L-glutamate 5-phosphate <=> N-Acetyl-L-glutamate 5-semialdehyde. N-Acetyl-L-glutamate 5-semialdehyde + Orthophosphate + NADP+ <=> N-Acetyl-L-glutamate 5-phosphate + NADPH + H+ (R03443, EC 1.2.1.38). Catalysed by N-acetyl-gamma-glutamyl-phosphate reductase: argC (DS739_01750).
(4) N-Acetyl-L-glutamate 5-semialdehyde <=> N-Acetylornithine. N-Acetylornithine + 2-Oxoglutarate <=> N-Acetyl-L-glutamate 5-semialdehyde + L-Glutamate (R02283, EC 2.6.1.11). Catalysed by acetylornithine/N-succinyldiaminopimelate aminotransferase: DS739_03855.
(5) N-Acetylornithine <=> L-Ornithine. N-Acetylornithine + H2O <=> Acetate + L-Ornithine (R00669, EC 3.5.1.16). Catalysed by acetylornithine deacetylase: argE (DS739_13595). Alternatively: N-Acetylornithine + L-Glutamate <=> L-Ornithine + N-Acetyl-L-glutamate (R02282, EC 2.3.1.35). Catalysed by glutamate N-acetyltransferase / amino-acid N-acetyltransferase: DS739_12770.

Glycolysis, core module involving three-carbon compounds (module M00002, complete in this genome)
(1) Glycerone phosphate <=> D-Glyceraldehyde 3-phosphate. D-Glyceraldehyde 3-phosphate <=> Glycerone phosphate (R01015, EC 5.3.1.1). Catalysed by triosephosphate isomerase (TIM): DS739_06360.
(2) D-Glyceraldehyde 3-phosphate <=> 3-Phospho-D-glyceroyl phosphate. D-Glyceraldehyde 3-phosphate + Orthophosphate + NAD+ <=> 3-Phospho-D-glyceroyl phosphate + NADH + H+ (R01061, EC 1.2.1.12). Catalysed by glyceraldehyde 3-phosphate dehydrogenase (phosphorylating): gap (DS739_00265).
(3) 3-Phospho-D-glyceroyl phosphate <=> 3-Phospho-D-glycerate. ATP + 3-Phospho-D-glycerate <=> ADP + 3-Phospho-D-glyceroyl phosphate (R01512, EC 2.7.2.3). Catalysed by phosphoglycerate kinase: pgk (DS739_00260).
(4) 3-Phospho-D-glycerate <=> 2-Phospho-D-glycerate. 2-Phospho-D-glycerate <=> 3-Phospho-D-glycerate (R01518, EC 5.4.2.12). Catalysed by 2,3-bisphosphoglycerate-independent phosphoglycerate mutase: DS739_05160.
(5) 2-Phospho-D-glycerate <=> Phosphoenolpyruvate. 2-Phospho-D-glycerate <=> Phosphoenolpyruvate + H2O (R00658, EC 4.2.1.11). Catalysed by enolase 1/2/3: DS739_05730.
(6) Phosphoenolpyruvate <=> Pyruvate. ATP + Pyruvate <=> ADP + Phosphoenolpyruvate (R00200, EC 2.7.1.40). Catalysed by pyruvate kinase: pyk (DS739_03055).

Threonine biosynthesis, aspartate => homoserine => threonine (module M00018, complete in this genome)
(1) L-Aspartate <=> 4-Phospho-L-aspartate. Reaction R00480 (DS739_05875), as in step 1 of module M00016.
(2) 4-Phospho-L-aspartate <=> L-Aspartate 4-semialdehyde. Reaction R02291 (DS739_00225), as in step 2 of module M00016.
(3) L-Aspartate 4-semialdehyde <=> L-Homoserine. L-Homoserine + NAD+ <=> L-Aspartate 4-semialdehyde + NADH + H+ (R01773, EC 1.1.1.3). Catalysed by homoserine dehydrogenase: DS739_10480. Alternatively: L-Homoserine + NADP+ <=> L-Aspartate 4-semialdehyde + NADPH + H+ (R01775, EC 1.1.1.3). Catalysed by homoserine dehydrogenase: DS739_10480.
(4) L-Homoserine <=> O-Phospho-L-homoserine. ATP + L-Homoserine <=> ADP + O-Phospho-L-homoserine (R01771, EC 2.7.1.39). Catalysed by homoserine kinase type II: DS739_10060.
(5) O-Phospho-L-homoserine <=> L-Threonine. O-Phospho-L-homoserine + H2O <=> L-Threonine + Orthophosphate (R01466, EC 4.2.3.1). Catalysed by threonine synthase: DS739_08520.

Nicotinate degradation, nicotinate => fumarate (module M00622, complete in this genome)
(1) Nicotinate <=> 6-Hydroxynicotinate. Nicotinate + H2O + 2 Ferricytochrome <=> 6-Hydroxynicotinate + 2 Ferrocytochrome + 2 H+ (R09473, EC 1.17.2.1). Catalysed by nicotinate dehydrogenase subunit A: DS739_11645; nicotinate dehydrogenase subunit B: DS739_11640.
(2) 6-Hydroxynicotinate <=> 2,5-Dihydroxypyridine. 6-Hydroxynicotinate + NADH + Oxygen + H+ <=> 2,5-Dihydroxypyridine + NAD+ + CO2 + H2O (R08764, EC 1.14.13.114). Catalysed by 6-hydroxynicotinate 3-monooxygenase: DS739_11650.
(3) 2,5-Dihydroxypyridine <=> N-Formylmaleamic acid. 2,5-Dihydroxypyridine + Oxygen <=> N-Formylmaleamic acid (R09125, EC 1.13.11.9). Catalysed by 2,5-dihydroxypyridine 5,6-dioxygenase: DS739_11635.
(4) N-Formylmaleamic acid <=> Maleamate. N-Formylmaleamic acid + H2O <=> Maleamate + Formate (R09126, EC 3.5.1.106). Catalysed by N-formylmaleamate deformylase: DS739_11625.
(5) Maleamate <=> Maleic acid. Maleic acid + Ammonia <=> Maleamate + H2O (R03540, EC 3.5.1.107). Catalysed by maleamate amidohydrolase: DS739_11630.
(6) Maleic acid <=> Fumarate (R01087, EC 5.2.1.1). Catalysed by maleate isomerase: DS739_11620.

Pyrimidine deoxyribonucleotide biosynthesis, UDP => dTTP (module M00938, complete in this genome)
(1) UDP <=> dUDP. Reaction R02018 (DS739_01285, DS739_05545, DS739_05550), as in step 7 of module M00053.
(2) dUDP <=> dUTP. Reaction R02331 (DS739_09985), as in step 8 of module M00053.
(3) dUTP <=> dUMP. dUTP + H2O <=> dUMP + Diphosphate (R02100, EC 3.6.1.23). Catalysed by dUTP diphosphatase: DS739_06420.
(4) dUMP <=> dTMP. 5,10-Methylenetetrahydrofolate + dUMP + NADPH + H+ <=> Tetrahydrofolate + dTMP + NADP+ (R06613, EC 2.1.1.148). Catalysed by thymidylate synthase (FAD): DS739_12120.
(5) dTMP <=> dTDP. ATP + dTMP <=> ADP + dTDP (R02094, EC 2.7.4.9). Catalysed by dTMP kinase: tmk (DS739_05970).
(6) dTDP <=> dTTP. ATP + dTDP <=> ADP + dTTP (R02093, EC 2.7.4.6). Catalysed by nucleoside-diphosphate kinase: DS739_09985.

Guanine ribonucleotide biosynthesis, IMP => GDP,GTP (module M00050, complete in this genome)
(1) IMP <=> Xanthosine 5'-phosphate. IMP + NAD+ + H2O <=> Xanthosine 5'-phosphate + NADH + H+ (R01130, EC 1.1.1.205). Catalysed by IMP dehydrogenase: DS739_07805.
(2) Xanthosine 5'-phosphate <=> GMP. ATP + Xanthosine 5'-phosphate + Ammonia <=> AMP + Diphosphate + GMP (R01230, EC 6.3.5.2). Catalysed by GMP synthase (glutamine-hydrolysing): DS739_11140. Alternatively: ATP + Xanthosine 5'-phosphate + L-Glutamine + H2O <=> AMP + Diphosphate + GMP + L-Glutamate (R01231, EC 6.3.5.2). Catalysed by GMP synthase (glutamine-hydrolysing): DS739_11140.
(3) GMP <=> GDP. ATP + GMP <=> ADP + GDP (R00332, EC 2.7.4.8). Catalysed by guanylate kinase: DS739_03660.
(4) GDP <=> GTP. ATP + GDP <=> ADP + GTP (R00330, EC 2.7.4.6). Catalysed by nucleoside-diphosphate kinase: DS739_09985.

Pyrimidine ribonucleotide biosynthesis, UMP => UDP/UTP,CDP/CTP (module M00052, complete in this genome)
(1) UMP <=> UDP. ATP + UMP <=> ADP + UDP (R00158, EC 2.7.4.22). Catalysed by uridylate kinase: DS739_03465.
(2) UDP <=> UTP. ATP + UDP <=> ADP + UTP (R00156, EC 2.7.4.6). Catalysed by nucleoside-diphosphate kinase: DS739_09985.
(3) UTP <=> CTP. ATP + UTP + Ammonia <=> ADP + Orthophosphate + CTP (R00571, EC 6.3.4.2). Catalysed by CTP synthase: DS739_06370. Alternatively: ATP + UTP + L-Glutamine + H2O <=> ADP + Orthophosphate + CTP + L-Glutamate (R00573, EC 6.3.4.2). Catalysed by CTP synthase: DS739_06370.
(4) CTP <=> CDP. ATP + CDP <=> ADP + CTP (R00570, EC 2.7.4.6). Catalysed by nucleoside-diphosphate kinase: DS739_09985.

Coenzyme A biosynthesis, pantothenate => CoA (module M00120, complete in this genome)
(1) Pantothenate <=> D-4'-Phosphopantothenate. ATP + Pantothenate <=> ADP + D-4'-Phosphopantothenate (R03018, EC 2.7.1.33). Catalysed by type III pantothenate kinase: DS739_08285.
(2) D-4'-Phosphopantothenate <=> (R)-4'-Phosphopantothenoyl-L-cysteine. CTP + D-4'-Phosphopantothenate + L-Cysteine <=> CMP + Diphosphate + (R)-4'-Phosphopantothenoyl-L-cysteine (R04231, EC 6.3.2.5). Catalysed by phosphopantothenoylcysteine decarboxylase / phosphopantothenate---cysteine ligase: coaBC (DS739_06415).
(3) (R)-4'-Phosphopantothenoyl-L-cysteine <=> Pantetheine 4'-phosphate. (R)-4'-Phosphopantothenoyl-L-cysteine <=> Pantetheine 4'-phosphate + CO2 (R03269, EC 4.1.1.36). Catalysed by phosphopantothenoylcysteine decarboxylase / phosphopantothenate---cysteine ligase: coaBC.
(4) Pantetheine 4'-phosphate <=> Dephospho-CoA. ATP + Pantetheine 4'-phosphate <=> Diphosphate + Dephospho-CoA (R03035, EC 2.7.7.3). Catalysed by pantetheine-phosphate adenylyltransferase: DS739_11825.
(5) Dephospho-CoA <=> CoA. ATP + Dephospho-CoA <=> ADP + CoA (R00130, EC 2.7.1.24). Catalysed by dephospho-CoA kinase: DS739_04585.

Biotin biosynthesis, pimeloyl-ACP/CoA => biotin (module M00123, complete in this genome)
(1) Pimeloyl-[acyl-carrier protein] <=> 8-Amino-7-oxononanoate. Pimeloyl-[acyl-carrier protein] + L-Alanine <=> 8-Amino-7-oxononanoate + Acyl-carrier protein + CO2 (R10124, EC 2.3.1.47). Catalysed by 8-amino-7-oxononanoate synthase: DS739_05695, DS739_08195.
(2) New starting compound: Pimeloyl-CoA <=> 8-Amino-7-oxononanoate. Pimeloyl-CoA + L-Alanine <=> 8-Amino-7-oxononanoate + CoA + CO2 (R03210, EC 2.3.1.47). Catalysed by 8-amino-7-oxononanoate synthase: DS739_05695, DS739_08195.
(3) 8-Amino-7-oxononanoate <=> 7,8-Diaminononanoate. S-Adenosyl-L-methionine + 8-Amino-7-oxononanoate <=> S-Adenosyl-4-methylthio-2-oxobutanoate + 7,8-Diaminononanoate (R03231, EC 2.6.1.62). Catalysed by adenosylmethionine---8-amino-7-oxononanoate aminotransferase: DS739_05690.
(4) 7,8-Diaminononanoate <=> Dethiobiotin. ATP + 7,8-Diaminononanoate + CO2 <=> ADP + Orthophosphate + Dethiobiotin (R03182, EC 6.3.3.3). Catalysed by dethiobiotin synthetase: bioD.
(5) Dethiobiotin <=> Biotin. Dethiobiotin + Sulfur donor + 2 S-Adenosyl-L-methionine + 2 e- + 2 H+ <=> Biotin + 2 L-Methionine + 2 5'-Deoxyadenosine (R01078, EC 2.8.1.6). Catalysed by biotin synthase: bioB (DS739_06040).

Molybdenum cofactor biosynthesis, GTP => molybdenum cofactor (module M00880, complete in this genome)
(1) GTP <=> (8S)-3',8-Cyclo-7,8-dihydroguanosine 5'-triphosphate. GTP + S-Adenosyl-L-methionine + Reduced acceptor <=> (8S)-3',8-Cyclo-7,8-dihydroguanosine 5'-triphosphate + 5'-Deoxyadenosine + L-Methionine + Acceptor (R09394, EC 4.1.99.22). Catalysed by GTP 3',8-cyclase: moaA (DS739_05835).
(2) (8S)-3',8-Cyclo-7,8-dihydroguanosine 5'-triphosphate <=> Precursor Z. (8S)-3',8-Cyclo-7,8-dihydroguanosine 5'-triphosphate + H2O <=> Precursor Z + Diphosphate (R11372, EC 4.6.1.17). Catalysed by cyclic pyranopterin monophosphate synthase: moaC (DS739_06330).
(3) Precursor Z <=> Molybdopterin. Precursor Z + 2 Thiocarboxy-[sulfur-carrier protein] <=> Molybdopterin + 2 Sulfur-carrier protein (R09395, EC 2.8.1.12). Catalysed by molybdopterin synthase catalytic subunit: DS739_05685.
(4) Molybdopterin <=> Adenylated molybdopterin. ATP + Molybdopterin <=> Diphosphate + Adenylated molybdopterin (R09726, EC 2.7.7.75). Catalysed by molybdopterin adenylyltransferase: moaB (DS739_09195).
(5) Adenylated molybdopterin <=> Molybdoenzyme molybdenum cofactor. Adenylated molybdopterin + Molybdate <=> Molybdoenzyme molybdenum cofactor + AMP + H2O (R09735, EC 2.10.1.1). Catalysed by molybdopterin molybdotransferase: DS739_05715, DS739_07675.

Adenine ribonucleotide biosynthesis, IMP => ADP,ATP (module M00049, complete in this genome)
(1) IMP <=> N6-(1,2-Dicarboxyethyl)-AMP. GTP + IMP + L-Aspartate <=> GDP + Orthophosphate + N6-(1,2-Dicarboxyethyl)-AMP (R01135, EC 6.3.4.4). Catalysed by adenylosuccinate synthase: DS739_01675.
(2) N6-(1,2-Dicarboxyethyl)-AMP <=> AMP. N6-(1,2-Dicarboxyethyl)-AMP <=> Fumarate + AMP (R01083, EC 4.3.2.2). Catalysed by adenylosuccinate lyase: DS739_06270.
(3) AMP <=> ADP. ATP + AMP <=> 2 ADP (R00127, EC 2.7.4.3). Catalysed by adenylate kinase: DS739_04995.
(4) ADP <=> ATP. ATP + NDP <=> ADP + Nucleoside triphosphate (R00331, EC 2.7.4.6). Catalysed by nucleoside-diphosphate kinase: DS739_09985.

Glycine cleavage system (module M00621, complete in this genome)
(1) Glycine + Lipoylprotein <=> [Protein]-S8-aminomethyldihydrolipoyllysine + CO2 (R03425, EC 1.4.4.2). Catalysed by glycine cleavage system P protein (glycine dehydrogenase): gcvP (DS739_11780).
(2) [Protein]-S8-aminomethyldihydrolipoyllysine + Tetrahydrofolate <=> Dihydrolipoylprotein + 5,10-Methylenetetrahydrofolate + Ammonia (R04125, EC 2.1.2.10). Catalysed by glycine cleavage system T protein (aminomethyltransferase): DS739_11790.
(3) Dihydrolipoylprotein <=> Lipoylprotein. Dihydrolipoylprotein + NAD+ <=> Lipoylprotein + NADH + H+ (R03815, EC 1.8.1.4). Catalysed by dihydrolipoyl dehydrogenase: DS739_04030, lpdA.
(4) From the substrate of step 2: Glycine + Tetrahydrofolate <=> Ammonia + 5,10-Methylenetetrahydrofolate. Glycine + Tetrahydrofolate + NAD+ <=> 5,10-Methylenetetrahydrofolate + Ammonia + CO2 + NADH + H+ (R01221, EC 1.4.1.27). Catalysed by glycine cleavage system P protein (glycine dehydrogenase): gcvP; dihydrolipoyl dehydrogenase: DS739_04030, lpdA; glycine cleavage system T protein (aminomethyltransferase): DS739_11790; glycine cleavage system H protein: gcvH (DS739_11785).

Leucine biosynthesis, 2-oxoisovalerate => 2-oxoisocaproate (module M00432, complete in this genome)
(1) 3-Methyl-2-oxobutanoic acid + Acetyl-CoA <=> alpha-Isopropylmalate. alpha-Isopropylmalate + CoA <=> Acetyl-CoA + 3-Methyl-2-oxobutanoic acid + H2O (R01213, EC 2.3.3.13). Catalysed by 2-isopropylmalate synthase: DS739_00470.
(2) alpha-Isopropylmalate => (2R,3S)-3-Isopropylmalate. alpha-Isopropylmalate <=> 2-Isopropylmaleate + H2O (R03968, EC 4.2.1.33). Catalysed by 3-isopropylmalate/(R)-2-methylmalate dehydratase large subunit: leuC (DS739_08700); 3-isopropylmalate/(R)-2-methylmalate dehydratase small subunit: leuD (DS739_08695). Then: (2R,3S)-3-Isopropylmalate <=> 2-Isopropylmaleate + H2O (R04001, EC 4.2.1.33). Catalysed by 3-isopropylmalate/(R)-2-methylmalate dehydratase large subunit: leuC; 3-isopropylmalate/(R)-2-methylmalate dehydratase small subunit: leuD.
(3) (2R,3S)-3-Isopropylmalate <=> 4-Methyl-2-oxopentanoate. (2R,3S)-3-Isopropylmalate + NAD+ <=> (2S)-2-Isopropyl-3-oxosuccinate + NADH + H+ (R04426, EC 1.1.1.85). Catalysed by 3-isopropylmalate dehydrogenase: leuB (DS739_08690). Then: 4-Methyl-2-oxopentanoate + CO2 <=> (2S)-2-Isopropyl-3-oxosuccinate (R01652). Non-enzymatic.

Fatty acid biosynthesis, initiation (module M00082, complete in this genome)
(1) Acetyl-CoA <=> Malonyl-CoA. ATP + Acetyl-CoA + HCO3- <=> ADP + Orthophosphate + Malonyl-CoA (R00742, EC 6.4.1.2). Catalysed by acetyl-CoA carboxylase, biotin carboxylase subunit: accC (DS739_12265); acetyl-CoA carboxylase carboxyl transferase subunit alpha: DS739_04140; acetyl-CoA carboxylase carboxyl transferase subunit beta: DS739_12655; acetyl-CoA carboxylase biotin carboxyl carrier protein: accB (DS739_12260).
(2) Malonyl-CoA <=> Malonyl-[acyl-carrier protein]. Malonyl-CoA + Acyl-carrier protein <=> CoA + Malonyl-[acyl-carrier protein] (R01626, EC 2.3.1.39). Catalysed by [acyl-carrier-protein] S-malonyltransferase: fabD (DS739_06125).
(3) From the substrate of step 1: Acetyl-CoA <=> Acetyl-[acyl-carrier protein]. Reaction R01624. No gene is listed for this step.
(4) Acetyl-[acyl-carrier protein] + Malonyl-[acyl-carrier protein] <=> Acetoacetyl-[acp]. Reaction R04355 (DS739_01830, fabF), as in step 1 of module M00083.
  Alternative to steps 3-4: Acetyl-CoA + Malonyl-[acyl-carrier protein] <=> Acetoacetyl-[acp]. Acetyl-CoA + Malonyl-[acyl-carrier protein] <=> Acetoacetyl-[acp] + CoA + CO2 (R10707, EC 2.3.1.180). Catalysed by 3-oxoacyl-[acyl-carrier-protein] synthase III: DS739_08635.

Pyruvate oxidation, pyruvate => acetyl-CoA (module M00307, complete in this genome)
(1) Pyruvate + Thiamin diphosphate => 2-(alpha-Hydroxyethyl)thiamine diphosphate. Pyruvate + Thiamin diphosphate <=> 2-(alpha-Hydroxyethyl)thiamine diphosphate + CO2 (R00014, EC 1.2.4.1, 2.2.1.6, 4.1.1.1). Catalysed by pyruvate dehydrogenase E1 component subunit alpha: pdhA (DS739_06325); pyruvate dehydrogenase E1 component subunit beta: DS739_06320; pyruvate decarboxylase: DS739_11515; acetolactate synthase I/II/III large subunit: DS739_02055, ilvB; acetolactate synthase I/III small subunit: DS739_09800.
(2) 2-(alpha-Hydroxyethyl)thiamine diphosphate + Enzyme N6-(lipoyl)lysine <=> [Dihydrolipoyllysine-residue acetyltransferase] S-acetyldihydrolipoyllysine + Thiamin diphosphate (R03270, EC 1.2.4.1). Catalysed by pyruvate dehydrogenase E1 component subunit alpha: pdhA; pyruvate dehydrogenase E1 component subunit beta: DS739_06320.
(3) [Dihydrolipoyllysine-residue acetyltransferase] S-acetyldihydrolipoyllysine => Acetyl-CoA + Enzyme N6-(dihydrolipoyl)lysine. Acetyl-CoA + Enzyme N6-(dihydrolipoyl)lysine <=> CoA + [Dihydrolipoyllysine-residue acetyltransferase] S-acetyldihydrolipoyllysine (R02569, EC 2.3.1.12). Catalysed by pyruvate dehydrogenase E2 component (dihydrolipoyllysine-residue acetyltransferase): DS739_02945, DS739_06315.
  Alternative to steps 1-3: Pyruvate <=> Acetyl-CoA. Pyruvate + CoA + NAD+ <=> Acetyl-CoA + CO2 + NADH + H+ (R00209, EC 1.2.1.104). Catalysed by pyruvate dehydrogenase E1 component subunit alpha: pdhA; pyruvate dehydrogenase E1 component subunit beta: DS739_06320; dihydrolipoyl dehydrogenase: DS739_04030, lpdA; pyruvate dehydrogenase E2 component (dihydrolipoyllysine-residue acetyltransferase): DS739_02945, DS739_06315. Alternatively: 2 Reduced ferredoxin + Acetyl-CoA + CO2 + 2 H+ <=> 2 Oxidized ferredoxin + Pyruvate + CoA (R01196, EC 1.2.7.1). Catalysed by pyruvate-ferredoxin/flavodoxin oxidoreductase: nifJ (DS739_07635). Alternatively: Pyruvate + CoA + Oxidized flavodoxin <=> Acetyl-CoA + CO2 + Reduced flavodoxin (R10866, EC 1.2.8.1). Catalysed by pyruvate-ferredoxin/flavodoxin oxidoreductase: nifJ.
(4) Enzyme N6-(dihydrolipoyl)lysine <=> Enzyme N6-(lipoyl)lysine. Reaction R07618 (DS739_04030, lpdA), as in step 6 of module M00009.

dTDP-L-Rha biosynthesis, Glc-1P => dTDP-L-Rha (module M00793, complete in this genome)
(1) D-Glucose 1-phosphate <=> dTDP-glucose. dTTP + D-Glucose 1-phosphate <=> Diphosphate + dTDP-glucose (R02328, EC 2.7.7.24). Catalysed by glucose-1-phosphate thymidylyltransferase: rfbA (DS739_12570).
(2) dTDP-glucose <=> dTDP-4-oxo-6-deoxy-D-glucose. dTDP-glucose <=> dTDP-4-oxo-6-deoxy-D-glucose + H2O (R06513, EC 4.2.1.46). Catalysed by dTDP-glucose 4,6-dehydratase: rfbB (DS739_12565).
(3) dTDP-4-oxo-6-deoxy-D-glucose <=> dTDP-4-dehydro-beta-L-rhamnose (R06514, EC 5.1.3.13). Catalysed by dTDP-4-dehydrorhamnose 3,5-epimerase: rfbC (DS739_12575).
(4) dTDP-4-dehydro-beta-L-rhamnose <=> dTDP-L-rhamnose. dTDP-L-rhamnose + NADP+ <=> dTDP-4-dehydro-beta-L-rhamnose + NADPH + H+ (R02777, EC 1.1.1.133). Catalysed by dTDP-4-dehydrorhamnose reductase: rfbD (DS739_12580).

Lipoic acid biosynthesis, plants and bacteria, octanoyl-ACP => dihydrolipoyl-E2/H (module M00881, complete in this genome)
(1) Octanoyl-[acp] <=> [Lipoyl-carrier protein E2]-N6-octanoyl-L-lysine. Octanoyl-[acp] + Lipoyl-carrier protein E2 <=> [Lipoyl-carrier protein E2]-N6-octanoyl-L-lysine + Acyl-carrier protein (R12427, EC 2.3.1.181). Catalysed by lipoyl(octanoyl) transferase: DS739_05815.
(2) [Lipoyl-carrier protein E2]-N6-octanoyl-L-lysine <=> Enzyme N6-(dihydrolipoyl)lysine. [Lipoyl-carrier protein E2]-N6-octanoyl-L-lysine + [Fe-S] cluster scaffold protein carrying a [4Fe-4S]2+ cluster + 2 S-Adenosyl-L-methionine + 2 Reduced [2Fe-2S] ferredoxin + 8 H+ <=> Enzyme N6-(dihydrolipoyl)lysine + [Fe-S] cluster scaffold protein + 2 Hydrogen sulfide + 4 Fe2+ + 2 L-Methionine + 2 5'-Deoxyadenosine + 2 Oxidized [2Fe-2S] ferredoxin (R12423, EC 2.8.1.8). Catalysed by lipoyl synthase: lipA (DS739_06305).
(3) From the substrate of step 1: Octanoyl-[acp] <=> [Glycine cleavage system H]-N6-octanoyl-L-lysine. Octanoyl-[acp] + Glycine cleavage system H <=> [Glycine cleavage system H]-N6-octanoyl-L-lysine + Acyl-carrier protein (R12428, EC 2.3.1.181). Catalysed by lipoyl(octanoyl) transferase: DS739_05815.
(4) [Glycine cleavage system H]-N6-octanoyl-L-lysine <=> Dihydrolipoylprotein. [Glycine cleavage system H]-N6-octanoyl-L-lysine + [Fe-S] cluster scaffold protein carrying a [4Fe-4S]2+ cluster + 2 S-Adenosyl-L-methionine + 2 Reduced [2Fe-2S] ferredoxin + 8 H+ <=> Dihydrolipoylprotein + [Fe-S] cluster scaffold protein + 2 Hydrogen sulfide + 4 Fe2+ + 2 L-Methionine + 2 5'-Deoxyadenosine + 2 Oxidized [2Fe-2S] ferredoxin (R12424, EC 2.8.1.8). Catalysed by lipoyl synthase: lipA.

Serine biosynthesis, glycerate-3P => serine (module M00020, complete in this genome)
(1) 3-Phospho-D-glycerate <=> 3-Phosphonooxypyruvate. 3-Phospho-D-glycerate + NAD+ <=> 3-Phosphonooxypyruvate + NADH + H+ (R01513, EC 1.1.1.95). Catalysed by D-3-phosphoglycerate dehydrogenase / 2-oxoglutarate reductase: DS739_06190.
(2) 3-Phosphonooxypyruvate <=> O-Phospho-L-serine. O-Phospho-L-serine + 2-Oxoglutarate <=> 3-Phosphonooxypyruvate + L-Glutamate (R04173, EC 2.6.1.52). Catalysed by phosphoserine aminotransferase: DS739_00195.
(3) O-Phospho-L-serine <=> L-Serine. O-Phospho-L-serine + H2O <=> L-Serine + Orthophosphate (R00582, EC 3.1.3.3). Catalysed by phosphoserine phosphatase: serB (DS739_09815).

Proline biosynthesis, glutamate => proline (module M00015, complete in this genome)
(1) L-Glutamate <=> L-Glutamyl 5-phosphate. ATP + L-Glutamate <=> ADP + L-Glutamyl 5-phosphate (R00239, EC 2.7.2.11). Catalysed by glutamate 5-kinase: DS739_09585.
(2) L-Glutamyl 5-phosphate <=> L-Glutamate 5-semialdehyde. L-Glutamate 5-semialdehyde + Orthophosphate + NADP+ <=> L-Glutamyl 5-phosphate + NADPH + H+ (R03313, EC 1.2.1.41). Catalysed by glutamate-5-semialdehyde dehydrogenase: DS739_02020.
(3) L-Glutamate 5-semialdehyde <=> (S)-1-Pyrroline-5-carboxylate. L-Glutamate 5-semialdehyde <=> (S)-1-Pyrroline-5-carboxylate + H2O (R03314). Non-enzymatic.
(4) (S)-1-Pyrroline-5-carboxylate <=> L-Proline. L-Proline + NADP+ <=> (S)-1-Pyrroline-5-carboxylate + NADPH + H+ (R01251, EC 1.5.1.2). Catalysed by pyrroline-5-carboxylate reductase: DS739_12810.

Phosphatidylcholine (PC) biosynthesis, PE => PC (module M00091, complete in this genome)
(1) Phosphatidylethanolamine <=> Phosphatidyl-N-methylethanolamine. S-Adenosyl-L-methionine + Phosphatidylethanolamine <=> S-Adenosyl-L-homocysteine + Phosphatidyl-N-methylethanolamine (R02056, EC 2.1.1.17). Catalysed by phosphatidylethanolamine/phosphatidyl-N-methylethanolamine N-methyltransferase: DS739_08555.
